D-Arginine and D-ornithine metabolism in Mus musculus
Subsystem of Path2Models BMID000000141688, a genome-scale metabolic model of Mus musculus. It holds 3 reactions and 1 gene.
The model assigns no subsystems; reactions are grouped by the KEGG pathway of their KEGG reaction, so a group may be only a fragment of its pathway. Arrows are two-way because the pipeline did not curate directions.

1. D-Ornithine:oxygen oxidoreductase (deaminating) (MNXR1771_i), EC 1.4.3.3
   NH4(+) + 5-amino-2-oxopentanoic acid zwitterion + hydrogen peroxide <-> D-ornithinium(1+) + H2O + dioxygen  (intracellular)
   Genes: Dao

2. D-Arginine:oxygen oxidoreductase (deaminating) (MNXR1435_i), EC 1.4.3.3
   D-argininium(1+) + H2O + dioxygen <-> 5-guanidino-2-oxopentanoate + NH4(+) + hydrogen peroxide  (intracellular)
   Genes: Dao

3. D-Ornithine:2-oxoglutarate aminotransferase (MNXR15056_i), EC 2.6.1.21
   D-ornithinium(1+) + a 2-oxocarboxylate <-> 5-amino-2-oxopentanoic acid zwitterion + a D-amino acid  (intracellular)
   Genes: Dao